279808.8 (emmamglass/PATHGENN): Nicotinate and nicotinamide metabolism
Organism: Staphylococcus haemolyticus JCSC1435
16 reactions and 19 genes.
The model file names no subsystems; reactions are grouped by the subsystem or pathway that their identifiers have in BiGG, VMH, KEGG or MetaCyc, so a group may be only a fragment of its pathway.
The model names genes by KEGG entries, such as sha:SH1951. These are probably homologs, not this organism's own genes.

- ATP + NAD <-> NADP + ADP + H+ in the cytosol. Rxnbwi-19.X (EC 2.7.1.23), encoded by sha:SH1951.
- H2O + NAD -> AMP + 2 H+ + Nicotinamide ribonucleotide in the cytosol. NAD diphosphatase (EC 3.6.1.22, 3.6.1.9), encoded by cug:C1N91_03625.
- Nicotinamide ribonucleotide + ATP <-> NAD + PPi in the cytosol. Atp:Nicotinamide-Nucleotide Adenylyltransferase, Nucleus (EC 2.7.7.1, 2.7.7.18), encoded by smf:Smon_0517 or sha:SH1321 or clt:CM240_1495 or mul:MUL_3692.
- N-Ribosylnicotinamide + ATP <-> ADP + H+ + Nicotinamide ribonucleotide in the cytosol. ATP:N-ribosylnicotinamide 5'-phosphotransferase (EC 2.7.1.22), encoded by smf:Smon_0517.
- H2O + Nicotinamide ribonucleotide <-> Phosphate + N-Ribosylnicotinamide in the cytosol. Nicotinamide ribonucleotide phosphohydrolase (EC 3.1.3.5), encoded by bxi:BK049_03570 or hyz:AXW84_04670 or bsm:BSM4216_1279 or sdp:NCTC12225_02140.
- Phosphate + N-Ribosylnicotinamide <-> Nicotinamide + H+ + Ribose 1-phosphate in the cytosol. N-Ribosylnicotinamide:orthophosphate ribosyltransferase (EC 2.4.2.1), encoded by sha:SH0896.
- H2O + Nicotinamide <-> NH3 + Niacin in the cytosol. Nicotinamidase (EC 3.5.1.19, 3.5.1.4), encoded by tep:TepRe1_1603.
- Nicotinate ribonucleotide + PPi <-> PRPP + Niacin in the cytosol. Nicotinate Phosphoribosyltransferase (EC 2.4.2.11), encoded by shh:ShL2_00927 or aaxa:NCTC10138_01451.
- Nicotinate D-ribonucleoside + Phosphate <-> H+ + Niacin + Ribose 1-phosphate in the cytosol. Nicotinate D-ribonucleoside:orthophosphate ribosyltransferase (EC 2.4.2.1), encoded by sha:SH0896.
- H2O + N-Ribosylnicotinamide -> H+ + Nicotinamide + beta-D-Ribofuranose in the cytosol. N-ribosylnicotinamide ribohydrolase (EC 3.2.2.-, 3.2.2.1), encoded by sha:SH0769 or ppe:PEPE_0161.
- H2O + Nicotinamide ribonucleotide <-> NH3 + Nicotinate ribonucleotide in the cytosol. Nicotinamide-D-ribonucleotide amidohydrolase (EC 3.5.1.42), encoded by shh:ShL2_01563.
- ATP + Nicotinate ribonucleotide -> Deamido-NAD + PPi in the cytosol. Atp:Nicotinamide-Nucleotide Adenylyltransferase, Nucleus (EC 2.7.7.1, 2.7.7.18), encoded by smf:Smon_0517 or sha:SH1321 or clt:CM240_1495 or mul:MUL_3692.
- H2O + Deamido-NAD <-> AMP + 2 H+ + Nicotinate ribonucleotide in the cytosol. Deamino-NAD+ nucleotidohydrolase (EC 3.6.1.22, 3.6.1.9), encoded by cug:C1N91_03625.
- H2O + Nicotinate ribonucleotide -> Nicotinate D-ribonucleoside + Phosphate in the cytosol. Nicotinate D-ribonucleotide phosphohydrolase (EC 3.1.3.5), encoded by bxi:BK049_03570 or hyz:AXW84_04670 or bsm:BSM4216_1279 or sdp:NCTC12225_02140.
- ATP + NH3 + Deamido-NAD -> NAD + PPi + AMP + 2 H+ in the cytosol. Nad(+) Synthetase (EC 6.3.1.5, 6.3.5.1), encoded by sha:SH1040.
- Iminoaspartate + Glycerone-phosphate -> Quinolinate + 2 H2O + Phosphate + H+ in the cytosol. Quinolinate Synthase (EC 2.5.1.72), encoded by saga:M5M_19155.

Genes: shh:ShL2_00927, aaxa:NCTC10138_01451, smf:Smon_0517, sha:SH1321, clt:CM240_1495, mul:MUL_3692, bxi:BK049_03570, hyz:AXW84_04670, bsm:BSM4216_1279, sdp:NCTC12225_02140, sha:SH1951, sha:SH0896, tep:TepRe1_1603, cug:C1N91_03625, sha:SH1040, shh:ShL2_01563, saga:M5M_19155, sha:SH0769, ppe:PEPE_0161